bin33_IDBA_re-assembly_contigs.fa_assembly.RAST.mdl (vicru93/Community-scale-metabolic-modelling-in-AD): Amino sugar and nucleotide sugar metabolism
Organism: an organism or community that the file does not name
13 reactions and 18 genes.
The model file names no subsystems; reactions are grouped by the subsystem or pathway that their identifiers have in BiGG, VMH, KEGG or MetaCyc, so a group may be only a fragment of its pathway.

1. phosphoenolpyruvate:N-acetyl-D-mannosamine C-(1-carboxyvinyl)transferase (phosphate-hydrolysing, 2-carboxy-2-oxoethyl-forming) (rxn01316_c0), EC 4.1.3.19, 2.5.1.56
   H2O + Phosphoenolpyruvate + N-Acetyl-D-mannosamine → Phosphate + Neu5Ac  (cytosol)
   Genes: bin33_IDBA_re-assembly_contigs.fa_assembly.RAST.CDS.443

2. CTP:N-acetylneuraminate cytidylyltransferase (rxn00827_c0), EC 2.7.7.43
   CTP + Neu5Ac → PPi + H+ + CMP-N-acetylneuraminate  (cytosol)
   Genes: bin33_IDBA_re-assembly_contigs.fa_assembly.RAST.CDS.445_mRNA and bin33_IDBA_re-assembly_contigs.fa_assembly.RAST.CDS.445

3. N-Acetyl-D-glucosamine 6-phosphate 2-epimerase (rxn01506_c0), EC 5.1.3.9
   N-Acetyl-D-glucosamine 6-phosphate ⇌ N-Acetylmannosamine 6-phosphate  (cytosol)
   Genes: bin33_IDBA_re-assembly_contigs.fa_assembly.RAST.CDS.1672 and bin33_IDBA_re-assembly_contigs.fa_assembly.RAST.CDS.1672_mRNA

4. UDP-N-acetylmuramate:NADP+ oxidoreductase (rxn02285_c0), EC 1.3.1.98, 1.1.1.158
   NADP + UDP-MurNAc ⇌ NADPH + H+ + UDP-N-acetylglucosamine enolpyruvate  (cytosol)
   Genes: (bin33_IDBA_re-assembly_contigs.fa_assembly.RAST.CDS.1511_mRNA and bin33_IDBA_re-assembly_contigs.fa_assembly.RAST.CDS.1511) or bin33_IDBA_re-assembly_contigs.fa_assembly.RAST.CDS.1511

5. chitobiose N-acetylglucosaminohydrolase (rxn00016_c0), EC 3.2.1.52
   H2O + Chitobiose → 2 N-Acetyl-D-glucosamine  (cytosol)
   Genes: bin33_IDBA_re-assembly_contigs.fa_assembly.RAST.CDS.411_mRNA and bin33_IDBA_re-assembly_contigs.fa_assembly.RAST.CDS.411

6. Acetyl-CoA:D-glucosamine-1-phosphate N-acetyltransferase (rxn03638_c0), EC 2.3.1.157
   Acetyl-CoA + D-Glucosamine1-phosphate → CoA + H+ + N-Acetyl-D-glucosamine1-phosphate  (cytosol)
   Genes: bin33_IDBA_re-assembly_contigs.fa_assembly.RAST.CDS.850

7. UTP:N-acetyl-alpha-D-glucosamine-1-phosphate uridylyltransferase (rxn00293_c0), EC 2.7.7.23
   UTP + N-Acetyl-D-glucosamine1-phosphate → PPi + UDP-N-acetylglucosamine  (cytosol)
   Genes: bin33_IDBA_re-assembly_contigs.fa_assembly.RAST.CDS.850

8. Phosphoenolpyruvate:UDP-N-acetyl-D-glucosamine 1-carboxyvinyl-transferase (rxn00461_c0), EC 2.5.1.7
   UDP-N-acetylglucosamine + Phosphoenolpyruvate → Phosphate + UDP-N-acetylglucosamine enolpyruvate  (cytosol)
   Genes: bin33_IDBA_re-assembly_contigs.fa_assembly.RAST.CDS.120 and bin33_IDBA_re-assembly_contigs.fa_assembly.RAST.CDS.120_mRNA

9. UDP-N-acetyl-D-glucosamine:NAD+ 6-oxidoreductase (rxn00298_c0), EC 1.1.1.136
   H2O + 2 NAD + UDP-N-acetylglucosamine ⇌ 2 NADH + 3 H+ + UDP-N-acetyl-D-glucosaminouronate  (cytosol)
   Genes: bin33_IDBA_re-assembly_contigs.fa_assembly.RAST.CDS.882_mRNA and bin33_IDBA_re-assembly_contigs.fa_assembly.RAST.CDS.882

10. UDP-N-acetyl-D-glucosamine 4-epimerase (rxn00295_c0), EC 5.1.3.2, 5.1.3.7
   UDP-N-acetylglucosamine → UDP-N-acetyl-D-galactosamine  (cytosol)

11. UDP-N-acetyl-D-glucosamine 2-epimerase (rxn00297_c0), EC 5.1.3.14
   UDP-N-acetylglucosamine → UDP-N-acetyl-D-mannosamine  (cytosol)

12. D-Glucosamine 1-phosphate 1,6-phosphomutase (rxn01485_c0), EC 5.4.2.10
   D-Glucosamine1-phosphate ⇌ D-Glucosamine phosphate  (cytosol)
   Genes: bin33_IDBA_re-assembly_contigs.fa_assembly.RAST.CDS.1009 and bin33_IDBA_re-assembly_contigs.fa_assembly.RAST.CDS.1009_mRNA

13. D-glucosamine-6-phosphate aminohydrolase (ketol isomerizing) (rxn00552_c0), EC 3.5.99.6
   H2O + D-Glucosamine phosphate → NH3 + D-fructose-6-phosphate  (cytosol)
   Genes: bin33_IDBA_re-assembly_contigs.fa_assembly.RAST.CDS.428_mRNA and bin33_IDBA_re-assembly_contigs.fa_assembly.RAST.CDS.428